AGORA2 Salmonella enterica subsp enterica serovar Paratyphi A str ZJ98 53: Ascorbate and aldarate metabolism
Organism: Salmonella enterica subsp enterica serovar Paratyphi A str ZJ98 53
5 reactions and 3 genes.

reaction | equation | compartment | EC | gene rule | PMID
L-ascorbate 6-phosphate lactonase | L-ascorbate-6-phosphate + H2O → 3-keto-L-gulonate-6-phosphate + H+ | cytosol | 3.1.1.- | ZJSPA_RS25615 | -
glucarate dehydratase | D-glucarate(2-) → 5-Dehydro-4-deoxy-D-glucarate + H2O | cytosol | 4.2.1.40 | ZJSPA_RS19325 | -
5-dehydro-4-deoxyglucarate aldolase | 5-Dehydro-4-deoxy-D-glucarate → 2-Hydroxy-3-oxopropanoate + Pyruvate | cytosol | 4.1.2.20 | ZJSPA_RS20685 | -
2-dehydro-3-deoxyglucarate aldolase (EC 4.1.2.20) | 2-Hydroxy-3-oxopropanoate + Pyruvate ⇌ 2-Dehydro-3-deoxy-D-glucarate | cytosol | 4.1.2.20 | ZJSPA_RS20685 | -
D-glucarate hydro-lyase | D-glucarate(2-) → 2-Dehydro-3-deoxy-D-glucarate + H2O | cytosol | 4.2.1.40 | ZJSPA_RS19325 | -